AGORA2 Enterococcus faecalis B2211: Lysine metabolism
Organism: Enterococcus faecalis B2211
7 reactions and 6 genes.

1. 4-hydroxy-tetrahydrodipicolinate synthase (4HTHDS)
   L-Aspartate 4-semialdehyde + Pyruvate <=> 4-hydroxy-tetrahydrodipicolinate + H2O + H+  (cytosol)
   Genes: 1157385.3.1220.peg

2. 4-hydroxy-tetrahydrodipicolinate reductase (4HTHDR)
   4-hydroxy-tetrahydrodipicolinate + H+ + NADH <=> H2O + NAD+ + 2,3,4,5-Tetrahydrodipicolinate  (cytosol)
   Genes: 1157385.3.1578.peg

3. L,L-diaminopimelate aminotransferase (irreversible) (26DAPLLATi)
   L-glutamate + H2O + H+ + 2,3,4,5-Tetrahydrodipicolinate => LL-2,6-Diaminoheptanedioate + 2-Oxoglutarate  (cytosol)
   Genes: 1157385.3.1172.peg

4. diaminopimelate epimerase (DAPE), EC 5.1.1.7
   LL-2,6-Diaminoheptanedioate <=> meso-2,6-Diaminoheptanedioate  (cytosol)
   Genes: SOC_RS20400

5. Acetyl-L,L-diaminopimelate aminotransferase (ACEDIPIT), EC 2.6.1.-
   2-Oxoglutarate + N6-Acetyl-LL-2,6-diaminoheptanedioate <=> N Acetyl L 2 amino 6 oxopimelate + L-glutamate  (cytosol)
   Genes: 1157385.3.1173.peg

6. N-acetyl-L,L-diaminopimelate deacetylase irreversible (DAPDAi)
   H2O + N6-Acetyl-LL-2,6-diaminoheptanedioate => LL-2,6-Diaminoheptanedioate + Acetate  (cytosol)
   Genes: 1157385.3.451_17.peg

7. lysine decarboxylase (LYSDC), EC 4.1.1.18
   H+ + L-lysine => 1,5-Diaminopentane + CO2  (cytosol)

Genes: 1157385.3.1172.peg, 1157385.3.1578.peg, 1157385.3.1220.peg, 1157385.3.1173.peg, 1157385.3.451_17.peg, SOC_RS20400